L_lactis_3A (DriesClose/Validation-PaRMMoSaHN): (8E,10E)-dodeca-8,10-dienol biosynthesis
Organism: an organism or community that the file does not name
19 reactions and 2 genes.

- CoA + 3-Oxoadipyl-CoA -> Acetyl-CoA + Succinyl-CoA in the cytosol. Succinyl-CoA:acetyl-CoA C-acyltransferase (EC 2.3.1.9, 2.3.1.16), encoded by EABAIN_08110 or EABAIN_09725.
- Acetyl-CoA + Propionyl-CoA <-> CoA + 2-Methylacetoacetyl-CoA in the cytosol. acetyl-CoA:propanoyl-CoA 2-C-acetyltransferase (EC 2.3.1.9, 2.3.1.16), encoded by EABAIN_08110 or EABAIN_09725.
- Acetyl-CoA + Butyryl-CoA <-> CoA + 3-Oxohexanoyl-CoA in the cytosol. butanoyl-CoA:acetyl-CoA C-butanoyltransferase (EC 2.3.1.9, 2.3.1.16), encoded by EABAIN_08110 or EABAIN_09725.
- Acetyl-CoA + Octanoyl-CoA <-> CoA + 3-Oxodecanoyl-CoA in the cytosol. Octanoyl-CoA:acetyl-CoA C-acyltransferase (EC 2.3.1.9, 2.3.1.16), encoded by EABAIN_08110 or EABAIN_09725.
- Acetyl-CoA + Myristoyl-CoA <-> CoA + 3-Oxopalmitoyl-CoA in the cytosol. myristoyl-CoA:acetylCoA C-myristoyltransferase (EC 2.3.1.9, 2.3.1.16), encoded by EABAIN_08110 or EABAIN_09725.
- Acetyl-CoA + Decanoyl-CoA <-> CoA + 3-Oxododecanoyl-CoA in the cytosol. Decanoyl-CoA:acetyl-CoA C-acyltransferase (EC 2.3.1.9, 2.3.1.16), encoded by EABAIN_08110 or EABAIN_09725.
- Acetyl-CoA + Hexanoyl-CoA <-> CoA + 3-Oxooctanoyl-CoA in the cytosol. Hexanoyl-CoA:acetyl-CoA C-acyltransferase (EC 2.3.1.9, 2.3.1.16), encoded by EABAIN_08110 or EABAIN_09725.
- CoA + Benzoyl acetyl-CoA <-> H+ + Acetyl-CoA + Benzoyl-CoA in the cytosol. rxn03796 (EC 2.3.1.9, 2.3.1.16), encoded by EABAIN_08110 or EABAIN_09725.
- Acetyl-CoA + Acyl-CoA <-> CoA + 3-Oxoacyl-CoA in the cytosol. Acyl-CoA:acetyl-CoA C-acyltransferase (EC 2.3.1.9, 2.3.1.16), encoded by EABAIN_08110 or EABAIN_09725.
- Acetyl-CoA + Lauroyl-CoA <-> CoA + 3-Oxotetradecanoyl-CoA in the cytosol. Lauroyl-CoA:acetyl-CoA C-acyltransferase (EC 2.3.1.9, 2.3.1.16), encoded by EABAIN_08110 or EABAIN_09725.
- Acetyl-CoA + OPC6-CoA <-> CoA + 3-Oxo-OPC8-CoA in the cytosol. rxn07681 (EC 2.3.1.9, 2.3.1.16), encoded by EABAIN_08110 or EABAIN_09725.
- Acetyl-CoA + OPC4-CoA <-> CoA + 3-Oxo-OPC6-CoA in the cytosol. rxn07685 (EC 2.3.1.9, 2.3.1.16), encoded by EABAIN_08110 or EABAIN_09725.
- Acetyl-CoA + (+)-7-Isojasmonic acid CoA <-> CoA + 3-Oxo-OPC4-CoA in the cytosol. rxn07689 (EC 2.3.1.9, 2.3.1.16), encoded by EABAIN_08110 or EABAIN_09725.
- Acetyl-CoA + (4Z,7Z,10Z,13Z,16Z,19Z)-Docosahexaenoyl-CoA <-> CoA + (6Z,9Z,12Z,15Z,18Z,21Z)-3-Oxotetracosahexa-6,9,12,15,18,21-enoyl-CoA in the cytosol. rxn07727 (EC 2.3.1.9, 2.3.1.16), encoded by EABAIN_08110 or EABAIN_09725.
- Acetyl-CoA + (4Z,7Z,10Z,13Z,16Z)-Docosapentaenoyl-CoA <-> CoA + (6Z,9Z,12Z,15Z,18Z)-3-Oxotetracosapenta-6,9,12,15,18-enoyl-CoA in the cytosol. rxn07743 (EC 2.3.1.9, 2.3.1.16), encoded by EABAIN_08110 or EABAIN_09725.
- CoA + 7-Methyl-3-oxo-6-octenoyl-CoA <-> Acetyl-CoA + 5-Methylhex-4-enoyl-CoA in the cytosol. 7-methyl-3-oxo-6-octenoyl-CoA:acetyl-CoA C-acyltransferase (EC 2.3.1.9, 2.3.1.16), encoded by EABAIN_08110 or EABAIN_09725.
- CoA + 5-Methyl-3-oxo-4-hexenoyl-CoA <-> H+ + Acetyl-CoA + Dimethylacryloyl-CoA in the cytosol. 3-methylcrotonyl-CoA:acetyl-CoA C-acyltransferase (EC 2.3.1.9, 2.3.1.16), encoded by EABAIN_08110 or EABAIN_09725.
- CoA + 3alpha,7alpha-Dihydroxy-5beta-24-oxocholestanoyl-CoA -> Propionyl-CoA + Chenodeoxyglycocholoyl-CoA in the cytosol. acetyl-CoA C-acyltransferase, putative / 3-ketoacyl-CoA thiolase, putative (EC 2.3.1.9, 2.3.1.16), encoded by EABAIN_08110 or EABAIN_09725.
- CoA + 3-Oxostearoyl-CoA -> H+ + Acetyl-CoA + Palmitoyl-CoA in the cytosol. 3-ketoacyl-CoA thiolase (EC 2.3.1.9, 2.3.1.16), encoded by EABAIN_08110 or EABAIN_09725.

Genes: EABAIN_08110, EABAIN_09725